modelSCE_Insulin (edkerk/pcSecYeastSpecies): Reactions with no subsystem (part 115 of 132)
Organism: Saccharomyces cerevisiae S288C
21258 reactions and 874 genes.

19263. r_YDL058W_subunit_degradation
   2327 H2O + 2327 ATP + YDL058W_subunit → 2327 H+ + 2327 phosphate + 256 L-glutamate + 27 L-methionine + 85 L-alanine + 89 L-glutamine + 2327 ADP + 112 L-aspartate + 36 L-glycine + 60 L-arginine + 114 L-asparagine + 158 L-serine + 9 L-cysteine + 22 L-histidine + 116 L-isoleucine + 28 L-proline + 100 L-threonine + 7 L-tryptophan + 34 L-tyrosine + 216 L-leucine + 204 L-lysine + 50 L-phenylalanine + 68 L-valine  (cytoplasm)

19264. YDL099W folding into c (YDL099W_folding_c)
   YDL099W_peptide → YDL099W_folding  (cytoplasm)

19265. YDL099W Misfolding (YDL099W_misfold_c)
   YDL099W_folding → YDL099W_misfolding  (cytoplasm)

19266. YDL099W Misfolding (YDL099W_degradation_misfolding_c)
   YDL099W_misfolding → YDL099W_subunit  (cytoplasm)

19267. r_YDL099W_subunit_degradation
   443 H2O + 443 ATP + YDL099W_subunit → 443 H+ + 443 phosphate + 51 L-glutamate + 8 L-methionine + 20 L-alanine + 22 L-glutamine + 443 ADP + 25 L-aspartate + 15 L-glycine + 9 L-arginine + 33 L-asparagine + 25 L-serine + L-histidine + 14 L-isoleucine + 8 L-proline + 30 L-threonine + 3 L-tryptophan + 19 L-leucine + 37 L-lysine + 6 L-phenylalanine + 16 L-valine  (cytoplasm)

19268. YDL126C_Post_translation_PSTA_sec_RAC_complex
   YDL126C_peptide → YDL126C_translocate_1  (cytoplasm)

19269. YDL126C_Post_translation_PSTA_sec_Ssa1_Ydj1_Snl1_complex
   H2O + ATP + YDL126C_translocate_1 → H+ + phosphate + ADP + YDL126C_translocate_2  (cytoplasm)

19270. YDL126C_Post_translation_PSTA_sec_SEC61SEC63C_complex
   YDL126C_translocate_2 → YDL126C_translocate_3  (cytoplasm)

19271. YDL145C_Post_translation_PSTA_sec_RAC_complex
   YDL145C_peptide → YDL145C_translocate_1  (cytoplasm)

19272. YDL145C_Post_translation_PSTA_sec_Ssa1_Ydj1_Snl1_complex
   H2O + ATP + YDL145C_translocate_1 → H+ + phosphate + ADP + YDL145C_translocate_2  (cytoplasm)

19273. YDL145C_Post_translation_PSTA_sec_SEC61SEC63C_complex
   YDL145C_translocate_2 → YDL145C_translocate_3  (cytoplasm)

19274. YDL192W_Post_translation_PSTA_sec_RAC_complex
   YDL192W_peptide → YDL192W_translocate_1  (cytoplasm)

19275. YDL192W_Post_translation_PSTA_sec_Ssa1_Ydj1_Snl1_complex
   H2O + ATP + YDL192W_translocate_1 → H+ + phosphate + ADP + YDL192W_translocate_2  (cytoplasm)

19276. YDL192W_Post_translation_PSTA_sec_SEC61SEC63C_complex
   YDL192W_translocate_2 → YDL192W_translocate_3  (cytoplasm)

19277. YDL195W folding into c (YDL195W_folding_c)
   YDL195W_peptide → YDL195W_folding  (cytoplasm)

19278. YDL195W Misfolding (YDL195W_misfold_c)
   YDL195W_folding → YDL195W_misfolding  (cytoplasm)

19279. YDL195W Misfolding (YDL195W_degradation_misfolding_c)
   YDL195W_misfolding → YDL195W_subunit  (cytoplasm)

19280. r_YDL195W_subunit_degradation
   1654 H2O + 1654 ATP + YDL195W_subunit → 1654 H+ + 1654 phosphate + 75 L-glutamate + 21 L-methionine + 107 L-alanine + 57 L-glutamine + 1654 ADP + 59 L-aspartate + 53 L-glycine + 27 L-arginine + 100 L-asparagine + 141 L-serine + 7 L-cysteine + 22 L-histidine + 60 L-isoleucine + 111 L-proline + 94 L-threonine + 19 L-tryptophan + 25 L-tyrosine + 110 L-leucine + 82 L-lysine + 43 L-phenylalanine + 61 L-valine  (cytoplasm)

19281. YDL229W folding into c (YDL229W_folding_c)
   YDL229W_peptide → YDL229W_folding  (cytoplasm)

19282. YDL229W Misfolding (YDL229W_misfold_c)
   YDL229W_folding → YDL229W_misfolding  (cytoplasm)

19283. YDL229W Misfolding (YDL229W_degradation_misfolding_c)
   YDL229W_misfolding → YDL229W_subunit  (cytoplasm)

19284. r_YDL229W_subunit_degradation
   796 H2O + 796 ATP + YDL229W_subunit → 796 H+ + 796 phosphate + 50 L-glutamate + 11 L-methionine + 62 L-alanine + 24 L-glutamine + 796 ADP + 38 L-aspartate + 42 L-glycine + 29 L-arginine + 22 L-asparagine + 43 L-serine + 3 L-cysteine + 5 L-histidine + 35 L-isoleucine + 20 L-proline + 45 L-threonine + L-tryptophan + 9 L-tyrosine + 51 L-leucine + 47 L-lysine + 26 L-phenylalanine + 51 L-valine  (cytoplasm)

19285. YDL232W signal peptide recognition (YDL232W_co_translation_TC_sec_SRPC_complex)
   YDL232W_peptide → YDL232W_translocate_1  (cytoplasm)

19286. YDL232W signal peptide recognition (YDL232W_co_translation_TC_sec_SRC_complex)
   YDL232W_translocate_1 → YDL232W_translocate_2  (cytoplasm)

19287. Biding of YDL232W-SRPC-SRC to the translocator SEC61C SRCPC and SRC dissociation (YDL232W_co_translation_TC_sec_SEC61C_complex)
   2 H2O + 2 GTP + YDL232W_translocate_2 → H+ + 2 phosphate + 2 GDP + YDL232W_translocate_3  (cytoplasm)

19288. Biding of YDL232W-SRPC-SRC to the translocator SEC61C alternative SRCPC and SRC dissociation (YDL232W_co_translation_TC_sec_SSH1C_complex)
   2 H2O + 2 GTP + YDL232W_translocate_2 → H+ + 2 phosphate + 2 GDP + YDL232W_translocate_3  (cytoplasm)

19289. YDR057W signal peptide recognition (YDR057W_co_translation_TC_sec_SRPC_complex)
   YDR057W_peptide → YDR057W_translocate_1  (cytoplasm)

19290. YDR057W signal peptide recognition (YDR057W_co_translation_TC_sec_SRC_complex)
   YDR057W_translocate_1 → YDR057W_translocate_2  (cytoplasm)

19291. Biding of YDR057W-SRPC-SRC to the translocator SEC61C SRCPC and SRC dissociation (YDR057W_co_translation_TC_sec_SEC61C_complex)
   2 H2O + 2 GTP + YDR057W_translocate_2 → H+ + 2 phosphate + 2 GDP + YDR057W_translocate_3  (cytoplasm)

19292. Biding of YDR057W-SRPC-SRC to the translocator SEC61C alternative SRCPC and SRC dissociation (YDR057W_co_translation_TC_sec_SSH1C_complex)
   2 H2O + 2 GTP + YDR057W_translocate_2 → H+ + 2 phosphate + 2 GDP + YDR057W_translocate_3  (cytoplasm)

19293. YDR086C_Post_translation_PSTA_sec_RAC_complex
   YDR086C_peptide → YDR086C_translocate_1  (cytoplasm)

19294. YDR086C_Post_translation_PSTA_sec_Ssa1_Ydj1_Snl1_complex
   H2O + ATP + YDR086C_translocate_1 → H+ + phosphate + ADP + YDR086C_translocate_2  (cytoplasm)

19295. YDR086C_Post_translation_PSTA_sec_SEC61SEC63C_complex
   YDR086C_translocate_2 → YDR086C_translocate_3  (cytoplasm)

19296. YDR166C folding into c (YDR166C_folding_c)
   YDR166C_peptide → YDR166C_folding  (cytoplasm)

19297. YDR166C Misfolding (YDR166C_misfold_c)
   YDR166C_folding → YDR166C_misfolding  (cytoplasm)

19298. YDR166C Misfolding (YDR166C_degradation_misfolding_c)
   YDR166C_misfolding → YDR166C_subunit  (cytoplasm)

19299. r_YDR166C_subunit_degradation
   1262 H2O + 1262 ATP + YDR166C_subunit → 1262 H+ + 1262 phosphate + 67 L-glutamate + 15 L-methionine + 25 L-alanine + 57 L-glutamine + 1262 ADP + 51 L-aspartate + 32 L-glycine + 33 L-arginine + 91 L-asparagine + 95 L-serine + 14 L-cysteine + 11 L-histidine + 93 L-isoleucine + 27 L-proline + 54 L-threonine + 10 L-tryptophan + 32 L-tyrosine + 109 L-leucine + 72 L-lysine + 52 L-phenylalanine + 32 L-valine  (cytoplasm)

19300. YDR238C_Post_translation_PSTA_sec_RAC_complex
   YDR238C_peptide → YDR238C_translocate_1  (cytoplasm)

19301. YDR238C_Post_translation_PSTA_sec_Ssa1_Ydj1_Snl1_complex
   H2O + ATP + YDR238C_translocate_1 → H+ + phosphate + ADP + YDR238C_translocate_2  (cytoplasm)

19302. YDR238C_Post_translation_PSTA_sec_SEC61SEC63C_complex
   YDR238C_translocate_2 → YDR238C_translocate_3  (cytoplasm)

19303. YDR245W signal peptide recognition (YDR245W_co_translation_TC_sec_SRPC_complex)
   YDR245W_peptide → YDR245W_translocate_1  (cytoplasm)

19304. YDR245W signal peptide recognition (YDR245W_co_translation_TC_sec_SRC_complex)
   YDR245W_translocate_1 → YDR245W_translocate_2  (cytoplasm)

19305. Biding of YDR245W-SRPC-SRC to the translocator SEC61C SRCPC and SRC dissociation (YDR245W_co_translation_TC_sec_SEC61C_complex)
   2 H2O + 2 GTP + YDR245W_translocate_2 → H+ + 2 phosphate + 2 GDP + YDR245W_translocate_3  (cytoplasm)

19306. Biding of YDR245W-SRPC-SRC to the translocator SEC61C alternative SRCPC and SRC dissociation (YDR245W_co_translation_TC_sec_SSH1C_complex)
   2 H2O + 2 GTP + YDR245W_translocate_2 → H+ + 2 phosphate + 2 GDP + YDR245W_translocate_3  (cytoplasm)

19307. YDR246W_Post_translation_PSTA_sec_RAC_complex
   YDR246W_peptide → YDR246W_translocate_1  (cytoplasm)

19308. YDR246W_Post_translation_PSTA_sec_Ssa1_Ydj1_Snl1_complex
   H2O + ATP + YDR246W_translocate_1 → H+ + phosphate + ADP + YDR246W_translocate_2  (cytoplasm)

19309. YDR246W_Post_translation_PSTA_sec_SEC61SEC63C_complex
   YDR246W_translocate_2 → YDR246W_translocate_3  (cytoplasm)

19310. YDR292C signal peptide recognition (YDR292C_co_translation_TC_sec_SRPC_complex)
   YDR292C_peptide → YDR292C_translocate_1  (cytoplasm)

19311. YDR292C signal peptide recognition (YDR292C_co_translation_TC_sec_SRC_complex)
   YDR292C_translocate_1 → YDR292C_translocate_2  (cytoplasm)

19312. Biding of YDR292C-SRPC-SRC to the translocator SEC61C SRCPC and SRC dissociation (YDR292C_co_translation_TC_sec_SEC61C_complex)
   2 H2O + 2 GTP + YDR292C_translocate_2 → H+ + 2 phosphate + 2 GDP + YDR292C_translocate_3  (cytoplasm)

19313. Biding of YDR292C-SRPC-SRC to the translocator SEC61C alternative SRCPC and SRC dissociation (YDR292C_co_translation_TC_sec_SSH1C_complex)
   2 H2O + 2 GTP + YDR292C_translocate_2 → H+ + 2 phosphate + 2 GDP + YDR292C_translocate_3  (cytoplasm)

19314. YDR320C folding into c (YDR320C_folding_c)
   YDR320C_peptide → YDR320C_folding  (cytoplasm)

19315. YDR320C Misfolding (YDR320C_misfold_c)
   YDR320C_folding → YDR320C_misfolding  (cytoplasm)

19316. YDR320C Misfolding (YDR320C_degradation_misfolding_c)
   YDR320C_misfolding → YDR320C_subunit  (cytoplasm)

19317. r_YDR320C_subunit_degradation
   868 H2O + 868 ATP + YDR320C_subunit → 868 H+ + 868 phosphate + 47 L-glutamate + 15 L-methionine + 35 L-alanine + 15 L-glutamine + 868 ADP + 56 L-aspartate + 18 L-glycine + 19 L-arginine + 53 L-asparagine + 80 L-serine + 2 L-cysteine + 9 L-histidine + 43 L-isoleucine + 39 L-proline + 45 L-threonine + 7 L-tryptophan + 15 L-tyrosine + 59 L-leucine + 64 L-lysine + 25 L-phenylalanine + 23 L-valine  (cytoplasm)

19318. YDR331W signal peptide recognition (YDR331W_co_translation_TC_sec_SRPC_complex)
   YDR331W_peptide → YDR331W_translocate_1  (cytoplasm)

19319. YDR331W signal peptide recognition (YDR331W_co_translation_TC_sec_SRC_complex)
   YDR331W_translocate_1 → YDR331W_translocate_2  (cytoplasm)

19320. Biding of YDR331W-SRPC-SRC to the translocator SEC61C SRCPC and SRC dissociation (YDR331W_co_translation_TC_sec_SEC61C_complex)
   2 H2O + 2 GTP + YDR331W_translocate_2 → H+ + 2 phosphate + 2 GDP + YDR331W_translocate_3  (cytoplasm)

19321. Biding of YDR331W-SRPC-SRC to the translocator SEC61C alternative SRCPC and SRC dissociation (YDR331W_co_translation_TC_sec_SSH1C_complex)
   2 H2O + 2 GTP + YDR331W_translocate_2 → H+ + 2 phosphate + 2 GDP + YDR331W_translocate_3  (cytoplasm)

19322. YDR358W_Post_translation_PSTA_sec_RAC_complex
   YDR358W_peptide → YDR358W_translocate_1  (cytoplasm)

19323. YDR358W_Post_translation_PSTA_sec_Ssa1_Ydj1_Snl1_complex
   H2O + ATP + YDR358W_translocate_1 → H+ + phosphate + ADP + YDR358W_translocate_2  (cytoplasm)

19324. YDR358W_Post_translation_PSTA_sec_SEC61SEC63C_complex
   YDR358W_translocate_2 → YDR358W_translocate_3  (cytoplasm)

19325. YDR434W signal peptide recognition (YDR434W_co_translation_TC_sec_SRPC_complex)
   YDR434W_peptide → YDR434W_translocate_1  (cytoplasm)

19326. YDR434W signal peptide recognition (YDR434W_co_translation_TC_sec_SRC_complex)
   YDR434W_translocate_1 → YDR434W_translocate_2  (cytoplasm)

19327. Biding of YDR434W-SRPC-SRC to the translocator SEC61C SRCPC and SRC dissociation (YDR434W_co_translation_TC_sec_SEC61C_complex)
   2 H2O + 2 GTP + YDR434W_translocate_2 → H+ + 2 phosphate + 2 GDP + YDR434W_translocate_3  (cytoplasm)

19328. Biding of YDR434W-SRPC-SRC to the translocator SEC61C alternative SRCPC and SRC dissociation (YDR434W_co_translation_TC_sec_SSH1C_complex)
   2 H2O + 2 GTP + YDR434W_translocate_2 → H+ + 2 phosphate + 2 GDP + YDR434W_translocate_3  (cytoplasm)

19329. YDR472W_Post_translation_PSTA_sec_RAC_complex
   YDR472W_peptide → YDR472W_translocate_1  (cytoplasm)

19330. YDR472W_Post_translation_PSTA_sec_Ssa1_Ydj1_Snl1_complex
   H2O + ATP + YDR472W_translocate_1 → H+ + phosphate + ADP + YDR472W_translocate_2  (cytoplasm)

19331. YDR472W_Post_translation_PSTA_sec_SEC61SEC63C_complex
   YDR472W_translocate_2 → YDR472W_translocate_3  (cytoplasm)

19332. YEL002C signal peptide recognition (YEL002C_co_translation_TC_sec_SRPC_complex)
   YEL002C_peptide → YEL002C_translocate_1  (cytoplasm)

19333. YEL002C signal peptide recognition (YEL002C_co_translation_TC_sec_SRC_complex)
   YEL002C_translocate_1 → YEL002C_translocate_2  (cytoplasm)

19334. Biding of YEL002C-SRPC-SRC to the translocator SEC61C SRCPC and SRC dissociation (YEL002C_co_translation_TC_sec_SEC61C_complex)
   2 H2O + 2 GTP + YEL002C_translocate_2 → H+ + 2 phosphate + 2 GDP + YEL002C_translocate_3  (cytoplasm)

19335. Biding of YEL002C-SRPC-SRC to the translocator SEC61C alternative SRCPC and SRC dissociation (YEL002C_co_translation_TC_sec_SSH1C_complex)
   2 H2O + 2 GTP + YEL002C_translocate_2 → H+ + 2 phosphate + 2 GDP + YEL002C_translocate_3  (cytoplasm)

19336. YEL002C_ERNG_NG_OSTC_complex ER N-glycosylation (YEL002C_ERNG_NG_sec_OSTC_complex)
   2 Glucose(3)Mannose(9)GlucoseNAc(2)-PP-dolichol + YEL002C → 2 dolichyl phosphate + YEL002C_G3M9  (endoplasmic reticulum)

19337. YEL002C_ERNG_FLI_NG_Cwh41p_complex ER Glycan trimming I (YEL002C_ERNG_FLI_NG_sec_Cwh41p_complex)
   2 H2O + YEL002C_G3M9 → 2 D-glucose + YEL002C_G2M9  (endoplasmic reticulum)

19338. YEL002C_ERNG_FLII_NG_Rot2p_complex ER Glycan trimming II (YEL002C_ERNG_FLII_NG_sec_Rot2p_complex)
   2 H2O + YEL002C_G2M9 → 2 D-glucose + YEL002C_G1M9  (endoplasmic reticulum)

19339. YEL002C_ERNG_FLIII_NG_Rot2p_complex ER Glycan trimming III (YEL002C_ERNG_FLIII_NG_sec_Rot2p_complex)
   2 H2O + YEL002C_G1M9 → 2 D-glucose + YEL002C_M9  (endoplasmic reticulum)

19340. YEL002C_ERNG_FLIV_NG_Mns1p_complex ER demanosylation I (YEL002C_ERNG_FLIV_NG_sec_Mns1p_complex)
   2 H2O + YEL002C_M9 → 2 D-mannose + YEL002C_M8  (endoplasmic reticulum)

19341. YEL002C_M8_COPII_TransM_ERGL1B_sec_Sec12p_Sar1p_Sec23p_Sec24p_Bet1p_Bos1p_complex Pre budding complex forming for soluble proteins (YEL002C_COPII_TransM_ERGL1B_sec_Sec12p_Sar1p_Sec23p_Sec24p_Bet1p_Bos1p_complex)
   H2O + GTP + YEL002C_M8 → H+ + phosphate + GDP + YEL002C_M8_COP_coated  (endoplasmic reticulum)

19342. YEL002C M9 ERAD misfold sec Kar2p complex (YEL002C_misfold_ERAD_sec_Kar2p_complex)
   11 H2O + 11 ATP + YEL002C_M9 → 11 H+ + 11 phosphate + 11 ADP + YEL002C_M9_misf  (endoplasmic reticulum)

19343. YEL002C M9 ERAD2B (YEL002C_ERAD2B)
   YEL002C_M9_misf → YEL002C_M9_misf_G1  (endoplasmic reticulum)

19344. YEL002C_M9_ER demanosylation_s_ERAD3A_sec_Mns1p_complex (YEL002C_ERAD3A_sec_Mns1p_complex)
   2 H2O + YEL002C_M9_misf_G1 → 2 D-mannose + YEL002C_M9_misf_G2  (endoplasmic reticulum)

19345. YEL002C_M9_ERNG_FL_NG_Htm1p_Pdi1P complex ER demanosylation (YEL002C_ERAD4A_sec_Mnl1p_Pdi1p_complex)
   2 H2O + YEL002C_M9_misf_G2 → 2 D-mannose + YEL002C_M9_misf_G3  (endoplasmic reticulum)

19346. YEL002C M9 GPImisfoldII (YEL002C_ERAD5B)
   YEL002C_M9_misf_G3 → YEL002C_M9_misf_G4  (endoplasmic reticulum)

19347. YEL002C M9 sec Cue1p Ubc6p Ubc7p Hrd1p Hrd3p Der1p complex (YEL002C_ERADM_sec_Cue1p_Ubc6p_Ubc7p_Hrd1p_Hrd3p_Der1p_complex)
   YEL002C_M9_misf_G4 → YEL002C_M9_misf_G5  (endoplasmic reticulum)

19348. YEL002C M9 ERADM2 sec Cue1p Ubc6p Ubc7p Doa10p complex (YEL002C_ERADM2_sec_Cue1p_Ubc6p_Ubc7p_Doa10p_complex)
   YEL002C_M9_misf_G4 → YEL002C_M9_misf_G5  (endoplasmic reticulum)

19349. YEL002C M9 cycle accumulation (YEL002C_cycle_accumulation)
   YEL002C_M9_misf → YEL002C_M9_misf2  (endoplasmic reticulum)

19350. YEL002C M9 cycle accumulation sec acc kar2p complex (YEL002C_cycle_accumulation_sec_acc_Kar2p_complex)
   110 H2O + 110 ATP + YEL002C_M9_misf2 → 110 H+ + 110 phosphate + 110 ADP + YEL002C_M9_misfolding_acc  (endoplasmic reticulum)

19351. YEL022W folding into c (YEL022W_folding_c)
   YEL022W_peptide → YEL022W_folding  (cytoplasm)

19352. YEL022W Misfolding (YEL022W_misfold_c)
   YEL022W_folding → YEL022W_misfolding  (cytoplasm)

19353. YEL022W Misfolding (YEL022W_degradation_misfolding_c)
   YEL022W_misfolding → YEL022W_subunit  (cytoplasm)

19354. r_YEL022W_subunit_degradation
   1896 H2O + 1896 ATP + YEL022W_subunit → 1896 H+ + 1896 phosphate + 116 L-glutamate + 23 L-methionine + 60 L-alanine + 51 L-glutamine + 1896 ADP + 95 L-aspartate + 53 L-glycine + 46 L-arginine + 99 L-asparagine + 138 L-serine + 17 L-cysteine + 24 L-histidine + 139 L-isoleucine + 43 L-proline + 91 L-threonine + 8 L-tryptophan + 34 L-tyrosine + 176 L-leucine + 110 L-lysine + 78 L-phenylalanine + 59 L-valine  (cytoplasm)

19355. YEL036C signal peptide recognition (YEL036C_co_translation_TC_sec_SRPC_complex)
   YEL036C_peptide → YEL036C_translocate_1  (cytoplasm)

19356. YEL036C signal peptide recognition (YEL036C_co_translation_TC_sec_SRC_complex)
   YEL036C_translocate_1 → YEL036C_translocate_2  (cytoplasm)

19357. Biding of YEL036C-SRPC-SRC to the translocator SEC61C SRCPC and SRC dissociation (YEL036C_co_translation_TC_sec_SEC61C_complex)
   2 H2O + 2 GTP + YEL036C_translocate_2 → H+ + 2 phosphate + 2 GDP + YEL036C_translocate_3  (cytoplasm)

19358. Biding of YEL036C-SRPC-SRC to the translocator SEC61C alternative SRCPC and SRC dissociation (YEL036C_co_translation_TC_sec_SSH1C_complex)
   2 H2O + 2 GTP + YEL036C_translocate_2 → H+ + 2 phosphate + 2 GDP + YEL036C_translocate_3  (cytoplasm)

19359. YEL037C folding into c (YEL037C_folding_c)
   YEL037C_peptide → YEL037C_folding  (cytoplasm)

19360. YEL037C Misfolding (YEL037C_misfold_c)
   YEL037C_folding → YEL037C_misfolding  (cytoplasm)

19361. YEL037C Misfolding (YEL037C_degradation_misfolding_c)
   YEL037C_misfolding → YEL037C_subunit  (cytoplasm)

19362. r_YEL037C_subunit_degradation
   517 H2O + 517 ATP + YEL037C_subunit → 517 H+ + 517 phosphate + 46 L-glutamate + 11 L-methionine + 48 L-alanine + 25 L-glutamine + 517 ADP + 22 L-aspartate + 30 L-glycine + 14 L-arginine + 14 L-asparagine + 29 L-serine + 4 L-cysteine + 2 L-histidine + 15 L-isoleucine + 24 L-proline + 30 L-threonine + 6 L-tyrosine + 29 L-leucine + 15 L-lysine + 11 L-phenylalanine + 24 L-valine  (cytoplasm)

19363. YER001W signal peptide recognition (YER001W_co_translation_TC_sec_SRPC_complex)
   YER001W_peptide → YER001W_translocate_1  (cytoplasm)

19364. YER001W signal peptide recognition (YER001W_co_translation_TC_sec_SRC_complex)
   YER001W_translocate_1 → YER001W_translocate_2  (cytoplasm)

19365. Biding of YER001W-SRPC-SRC to the translocator SEC61C SRCPC and SRC dissociation (YER001W_co_translation_TC_sec_SEC61C_complex)
   2 H2O + 2 GTP + YER001W_translocate_2 → H+ + 2 phosphate + 2 GDP + YER001W_translocate_3  (cytoplasm)

19366. Biding of YER001W-SRPC-SRC to the translocator SEC61C alternative SRCPC and SRC dissociation (YER001W_co_translation_TC_sec_SSH1C_complex)
   2 H2O + 2 GTP + YER001W_translocate_2 → H+ + 2 phosphate + 2 GDP + YER001W_translocate_3  (cytoplasm)

19367. YER001W_ERNG_NG_OSTC_complex ER N-glycosylation (YER001W_ERNG_NG_sec_OSTC_complex)
   4 Glucose(3)Mannose(9)GlucoseNAc(2)-PP-dolichol + YER001W → 4 dolichyl phosphate + YER001W_G3M9  (endoplasmic reticulum)

19368. YER001W_ERNG_FLI_NG_Cwh41p_complex ER Glycan trimming I (YER001W_ERNG_FLI_NG_sec_Cwh41p_complex)
   4 H2O + YER001W_G3M9 → 4 D-glucose + YER001W_G2M9  (endoplasmic reticulum)

19369. YER001W_ERNG_FLII_NG_Rot2p_complex ER Glycan trimming II (YER001W_ERNG_FLII_NG_sec_Rot2p_complex)
   4 H2O + YER001W_G2M9 → 4 D-glucose + YER001W_G1M9  (endoplasmic reticulum)

19370. YER001W_ERNG_FLIII_NG_Rot2p_complex ER Glycan trimming III (YER001W_ERNG_FLIII_NG_sec_Rot2p_complex)
   4 H2O + YER001W_G1M9 → 4 D-glucose + YER001W_M9  (endoplasmic reticulum)

19371. YER001W_ERNG_FLIV_NG_Mns1p_complex ER demanosylation I (YER001W_ERNG_FLIV_NG_sec_Mns1p_complex)
   4 H2O + YER001W_M9 → 4 D-mannose + YER001W_M8  (endoplasmic reticulum)

19372. YER001W_M8_COPII_TransM_ERGL1B_sec_Sec12p_Sar1p_Sec23p_Sec24p_Bet1p_Bos1p_complex Pre budding complex forming for soluble proteins (YER001W_COPII_TransM_ERGL1B_sec_Sec12p_Sar1p_Sec23p_Sec24p_Bet1p_Bos1p_complex)
   H2O + GTP + YER001W_M8 → H+ + phosphate + GDP + YER001W_M8_COP_coated  (endoplasmic reticulum)

19373. YER001W M9 ERAD misfold sec Kar2p complex (YER001W_misfold_ERAD_sec_Kar2p_complex)
   19 H2O + 19 ATP + YER001W_M9 → 19 H+ + 19 phosphate + 19 ADP + YER001W_M9_misf  (endoplasmic reticulum)

19374. YER001W M9 ERAD2B (YER001W_ERAD2B)
   YER001W_M9_misf → YER001W_M9_misf_G1  (endoplasmic reticulum)

19375. YER001W_M9_ER demanosylation_s_ERAD3A_sec_Mns1p_complex (YER001W_ERAD3A_sec_Mns1p_complex)
   4 H2O + YER001W_M9_misf_G1 → 4 D-mannose + YER001W_M9_misf_G2  (endoplasmic reticulum)

19376. YER001W_M9_ERNG_FL_NG_Htm1p_Pdi1P complex ER demanosylation (YER001W_ERAD4A_sec_Mnl1p_Pdi1p_complex)
   4 H2O + YER001W_M9_misf_G2 → 4 D-mannose + YER001W_M9_misf_G3  (endoplasmic reticulum)

19377. YER001W M9 GPImisfoldII (YER001W_ERAD5B)
   YER001W_M9_misf_G3 → YER001W_M9_misf_G4  (endoplasmic reticulum)

19378. YER001W_M9_Survaliancecplx formation of misfoled protein_Yos9p_Hrd3p_Hrd1p_Usa1p_Der1p (YER001W_ERADL_sec_Cue1p_Ubc6p_Ubc7p_Yos9p_Hrd1p_Hrd3p_Der1p_Usa1p_complex)
   YER001W_M9_misf_G4 → YER001W_M9_misf_G5  (endoplasmic reticulum)

19379. YER001W M9 cycle accumulation (YER001W_cycle_accumulation)
   YER001W_M9_misf → YER001W_M9_misf2  (endoplasmic reticulum)

19380. YER001W M9 cycle accumulation sec acc kar2p complex (YER001W_cycle_accumulation_sec_acc_Kar2p_complex)
   190 H2O + 190 ATP + YER001W_M9_misf2 → 190 H+ + 190 phosphate + 190 ADP + YER001W_M9_misfolding_acc  (endoplasmic reticulum)

19381. YER008C folding into c (YER008C_folding_c)
   YER008C_peptide → YER008C_folding  (cytoplasm)

19382. YER008C Misfolding (YER008C_misfold_c)
   YER008C_folding → YER008C_misfolding  (cytoplasm)

19383. YER008C Misfolding (YER008C_degradation_misfolding_c)
   YER008C_misfolding → YER008C_subunit  (cytoplasm)

19384. r_YER008C_subunit_degradation
   1736 H2O + 1736 ATP + YER008C_subunit → 1736 H+ + 1736 phosphate + 150 L-glutamate + 29 L-methionine + 57 L-alanine + 69 L-glutamine + 1736 ADP + 60 L-aspartate + 36 L-glycine + 73 L-arginine + 102 L-asparagine + 124 L-serine + 9 L-cysteine + 28 L-histidine + 86 L-isoleucine + 46 L-proline + 75 L-threonine + 13 L-tryptophan + 37 L-tyrosine + 132 L-leucine + 94 L-lysine + 49 L-phenylalanine + 68 L-valine  (cytoplasm)

19385. YER019C_A_Post_translation_PSTA_sec_RAC_complex
   YER019C_A_peptide → YER019C_A_translocate_1  (cytoplasm)

19386. YER019C_A_Post_translation_PSTA_sec_Ssa1_Ydj1_Snl1_complex
   H2O + ATP + YER019C_A_translocate_1 → H+ + phosphate + ADP + YER019C_A_translocate_2  (cytoplasm)

19387. YER019C_A_Post_translation_PSTA_sec_SEC61SEC63C_complex
   YER019C_A_translocate_2 → YER019C_A_translocate_3  (cytoplasm)

19388. YER083C_Post_translation_PSTA_sec_RAC_complex
   YER083C_peptide → YER083C_translocate_1  (cytoplasm)

19389. YER083C_Post_translation_PSTA_sec_Ssa1_Ydj1_Snl1_complex
   H2O + ATP + YER083C_translocate_1 → H+ + phosphate + ADP + YER083C_translocate_2  (cytoplasm)

19390. YER083C_Post_translation_PSTA_sec_SEC61SEC63C_complex
   YER083C_translocate_2 → YER083C_translocate_3  (cytoplasm)

19391. YER083C_ERNG_NG_OSTC_complex ER N-glycosylation (YER083C_ERNG_NG_sec_OSTC_complex)
   2 Glucose(3)Mannose(9)GlucoseNAc(2)-PP-dolichol + YER083C → 2 dolichyl phosphate + YER083C_G3M9  (endoplasmic reticulum)

19392. YER083C_ERNG_FLI_NG_Cwh41p_complex ER Glycan trimming I (YER083C_ERNG_FLI_NG_sec_Cwh41p_complex)
   2 H2O + YER083C_G3M9 → 2 D-glucose + YER083C_G2M9  (endoplasmic reticulum)

19393. YER083C_ERNG_FLII_NG_Rot2p_complex ER Glycan trimming II (YER083C_ERNG_FLII_NG_sec_Rot2p_complex)
   2 H2O + YER083C_G2M9 → 2 D-glucose + YER083C_G1M9  (endoplasmic reticulum)

19394. YER083C_ERNG_FLIII_NG_Rot2p_complex ER Glycan trimming III (YER083C_ERNG_FLIII_NG_sec_Rot2p_complex)
   2 H2O + YER083C_G1M9 → 2 D-glucose + YER083C_M9  (endoplasmic reticulum)

19395. YER083C_ERNG_FLIV_NG_Mns1p_complex ER demanosylation I (YER083C_ERNG_FLIV_NG_sec_Mns1p_complex)
   2 H2O + YER083C_M9 → 2 D-mannose + YER083C_M8  (endoplasmic reticulum)

19396. YER083C_M8_COPII_TransM_ERGL1B_sec_Sec12p_Sar1p_Sec23p_Sec24p_Bet1p_Bos1p_complex Pre budding complex forming for soluble proteins (YER083C_COPII_TransM_ERGL1B_sec_Sec12p_Sar1p_Sec23p_Sec24p_Bet1p_Bos1p_complex)
   H2O + GTP + YER083C_M8 → H+ + phosphate + GDP + YER083C_M8_COP_coated  (endoplasmic reticulum)

19397. YER083C M9 ERAD misfold sec Kar2p complex (YER083C_misfold_ERAD_sec_Kar2p_complex)
   7 H2O + 7 ATP + YER083C_M9 → 7 H+ + 7 phosphate + 7 ADP + YER083C_M9_misf  (endoplasmic reticulum)

19398. YER083C M9 ERAD2B (YER083C_ERAD2B)
   YER083C_M9_misf → YER083C_M9_misf_G1  (endoplasmic reticulum)

19399. YER083C_M9_ER demanosylation_s_ERAD3A_sec_Mns1p_complex (YER083C_ERAD3A_sec_Mns1p_complex)
   2 H2O + YER083C_M9_misf_G1 → 2 D-mannose + YER083C_M9_misf_G2  (endoplasmic reticulum)

19400. YER083C_M9_ERNG_FL_NG_Htm1p_Pdi1P complex ER demanosylation (YER083C_ERAD4A_sec_Mnl1p_Pdi1p_complex)
   2 H2O + YER083C_M9_misf_G2 → 2 D-mannose + YER083C_M9_misf_G3  (endoplasmic reticulum)

19401. YER083C M9 GPImisfoldII (YER083C_ERAD5B)
   YER083C_M9_misf_G3 → YER083C_M9_misf_G4  (endoplasmic reticulum)

19402. YER083C M9 sec Cue1p Ubc6p Ubc7p Hrd1p Hrd3p Der1p complex (YER083C_ERADM_sec_Cue1p_Ubc6p_Ubc7p_Hrd1p_Hrd3p_Der1p_complex)
   YER083C_M9_misf_G4 → YER083C_M9_misf_G5  (endoplasmic reticulum)

19403. YER083C M9 ERADM2 sec Cue1p Ubc6p Ubc7p Doa10p complex (YER083C_ERADM2_sec_Cue1p_Ubc6p_Ubc7p_Doa10p_complex)
   YER083C_M9_misf_G4 → YER083C_M9_misf_G5  (endoplasmic reticulum)

19404. YER083C M9 cycle accumulation (YER083C_cycle_accumulation)
   YER083C_M9_misf → YER083C_M9_misf2  (endoplasmic reticulum)

19405. YER083C M9 cycle accumulation sec acc kar2p complex (YER083C_cycle_accumulation_sec_acc_Kar2p_complex)
   70 H2O + 70 ATP + YER083C_M9_misf2 → 70 H+ + 70 phosphate + 70 ADP + YER083C_M9_misfolding_acc  (endoplasmic reticulum)

19406. YER087C_B_Post_translation_PSTA_sec_RAC_complex
   YER087C_B_peptide → YER087C_B_translocate_1  (cytoplasm)

19407. YER087C_B_Post_translation_PSTA_sec_Ssa1_Ydj1_Snl1_complex
   H2O + ATP + YER087C_B_translocate_1 → H+ + phosphate + ADP + YER087C_B_translocate_2  (cytoplasm)

19408. YER087C_B_Post_translation_PSTA_sec_SEC61SEC63C_complex
   YER087C_B_translocate_2 → YER087C_B_translocate_3  (cytoplasm)

19409. YER100W_Post_translation_PSTA_sec_RAC_complex
   YER100W_peptide → YER100W_translocate_1  (cytoplasm)

19410. YER100W_Post_translation_PSTA_sec_Ssa1_Ydj1_Snl1_complex
   H2O + ATP + YER100W_translocate_1 → H+ + phosphate + ADP + YER100W_translocate_2  (cytoplasm)

19411. YER100W_Post_translation_PSTA_sec_SEC61SEC63C_complex
   YER100W_translocate_2 → YER100W_translocate_3  (cytoplasm)

19412. YFL005W folding into c (YFL005W_folding_c)
   YFL005W_peptide → YFL005W_folding  (cytoplasm)

19413. YFL005W Misfolding (YFL005W_misfold_c)
   YFL005W_folding → YFL005W_misfolding  (cytoplasm)

19414. YFL005W Misfolding (YFL005W_degradation_misfolding_c)
   YFL005W_misfolding → YFL005W_subunit  (cytoplasm)

19415. r_YFL005W_subunit_degradation
   279 H2O + 279 ATP + YFL005W_subunit → 279 H+ + 279 phosphate + 12 L-glutamate + 5 L-methionine + 11 L-alanine + 6 L-glutamine + 279 ADP + 14 L-aspartate + 20 L-glycine + 7 L-arginine + 16 L-asparagine + 19 L-serine + 3 L-cysteine + L-histidine + 19 L-isoleucine + 2 L-proline + 15 L-threonine + 2 L-tryptophan + 4 L-tyrosine + 16 L-leucine + 19 L-lysine + 10 L-phenylalanine + 15 L-valine  (cytoplasm)

19416. YFL025C_Post_translation_PSTB_sec_Sgt2_Get4_Get5_complex
   YFL025C_peptide → YFL025C_translocate_1  (cytoplasm)

19417. YFL025C_Post_translation_PSTB_sec_Get3_complex
   H2O + ATP + YFL025C_translocate_1 → H+ + phosphate + ADP + YFL025C_translocate_2  (cytoplasm)

19418. YFL038C_Post_translation_PSTA_sec_RAC_complex
   YFL038C_peptide → YFL038C_translocate_1  (cytoplasm)

19419. YFL038C_Post_translation_PSTA_sec_Ssa1_Ydj1_Snl1_complex
   H2O + ATP + YFL038C_translocate_1 → H+ + phosphate + ADP + YFL038C_translocate_2  (cytoplasm)

19420. YFL038C_Post_translation_PSTA_sec_SEC61SEC63C_complex
   YFL038C_translocate_2 → YFL038C_translocate_3  (cytoplasm)

19421. YFR051C_Post_translation_PSTA_sec_RAC_complex
   YFR051C_peptide → YFR051C_translocate_1  (cytoplasm)

19422. YFR051C_Post_translation_PSTA_sec_Ssa1_Ydj1_Snl1_complex
   H2O + ATP + YFR051C_translocate_1 → H+ + phosphate + ADP + YFR051C_translocate_2  (cytoplasm)

19423. YFR051C_Post_translation_PSTA_sec_SEC61SEC63C_complex
   YFR051C_translocate_2 → YFR051C_translocate_3  (cytoplasm)

19424. YGL020C signal peptide recognition (YGL020C_co_translation_TC_sec_SRPC_complex)
   YGL020C_peptide → YGL020C_translocate_1  (cytoplasm)

19425. YGL020C signal peptide recognition (YGL020C_co_translation_TC_sec_SRC_complex)
   YGL020C_translocate_1 → YGL020C_translocate_2  (cytoplasm)

19426. Biding of YGL020C-SRPC-SRC to the translocator SEC61C SRCPC and SRC dissociation (YGL020C_co_translation_TC_sec_SEC61C_complex)
   2 H2O + 2 GTP + YGL020C_translocate_2 → H+ + 2 phosphate + 2 GDP + YGL020C_translocate_3  (cytoplasm)

19427. Biding of YGL020C-SRPC-SRC to the translocator SEC61C alternative SRCPC and SRC dissociation (YGL020C_co_translation_TC_sec_SSH1C_complex)
   2 H2O + 2 GTP + YGL020C_translocate_2 → H+ + 2 phosphate + 2 GDP + YGL020C_translocate_3  (cytoplasm)

19428. YGL095C folding into c (YGL095C_folding_c)
   YGL095C_peptide → YGL095C_folding  (cytoplasm)

19429. YGL095C Misfolding (YGL095C_misfold_c)
   YGL095C_folding → YGL095C_misfolding  (cytoplasm)

19430. YGL095C Misfolding (YGL095C_degradation_misfolding_c)
   YGL095C_misfolding → YGL095C_subunit  (cytoplasm)

19431. r_YGL095C_subunit_degradation
   750 H2O + 750 ATP + YGL095C_subunit → 750 H+ + 750 phosphate + 45 L-glutamate + 12 L-methionine + 19 L-alanine + 30 L-glutamine + 750 ADP + 39 L-aspartate + 17 L-glycine + 31 L-arginine + 37 L-asparagine + 47 L-serine + 5 L-cysteine + 11 L-histidine + 44 L-isoleucine + 16 L-proline + 31 L-threonine + 3 L-tryptophan + 19 L-tyrosine + 63 L-leucine + 45 L-lysine + 28 L-phenylalanine + 36 L-valine  (cytoplasm)

19432. YGL137W_Post_translation_PSTA_sec_RAC_complex
   YGL137W_peptide → YGL137W_translocate_1  (cytoplasm)

19433. YGL137W_Post_translation_PSTA_sec_Ssa1_Ydj1_Snl1_complex
   H2O + ATP + YGL137W_translocate_1 → H+ + phosphate + ADP + YGL137W_translocate_2  (cytoplasm)

19434. YGL137W_Post_translation_PSTA_sec_SEC61SEC63C_complex
   YGL137W_translocate_2 → YGL137W_translocate_3  (cytoplasm)

19435. YGL200C signal peptide recognition (YGL200C_co_translation_TC_sec_SRPC_complex)
   YGL200C_peptide → YGL200C_translocate_1  (cytoplasm)

19436. YGL200C signal peptide recognition (YGL200C_co_translation_TC_sec_SRC_complex)
   YGL200C_translocate_1 → YGL200C_translocate_2  (cytoplasm)

19437. Biding of YGL200C-SRPC-SRC to the translocator SEC61C SRCPC and SRC dissociation (YGL200C_co_translation_TC_sec_SEC61C_complex)
   2 H2O + 2 GTP + YGL200C_translocate_2 → H+ + 2 phosphate + 2 GDP + YGL200C_translocate_3  (cytoplasm)

19438. Biding of YGL200C-SRPC-SRC to the translocator SEC61C alternative SRCPC and SRC dissociation (YGL200C_co_translation_TC_sec_SSH1C_complex)
   2 H2O + 2 GTP + YGL200C_translocate_2 → H+ + 2 phosphate + 2 GDP + YGL200C_translocate_3  (cytoplasm)

19439. YGL206C folding into c (YGL206C_folding_c)
   YGL206C_peptide → YGL206C_folding  (cytoplasm)

19440. YGL206C Misfolding (YGL206C_misfold_c)
   YGL206C_folding → YGL206C_misfolding  (cytoplasm)

19441. YGL206C Misfolding (YGL206C_degradation_misfolding_c)
   YGL206C_misfolding → YGL206C_subunit  (cytoplasm)

19442. r_YGL206C_subunit_degradation
   2148 H2O + 2148 ATP + YGL206C_subunit → 2148 H+ + 2148 phosphate + 127 L-glutamate + 22 L-methionine + 127 L-alanine + 74 L-glutamine + 2148 ADP + 100 L-aspartate + 67 L-glycine + 52 L-arginine + 101 L-asparagine + 101 L-serine + 14 L-cysteine + 30 L-histidine + 128 L-isoleucine + 58 L-proline + 76 L-threonine + 14 L-tryptophan + 70 L-tyrosine + 205 L-leucine + 118 L-lysine + 67 L-phenylalanine + 103 L-valine  (cytoplasm)

19443. YGL226C_A signal peptide recognition (YGL226C_A_co_translation_TC_sec_SRPC_complex)
   YGL226C_A_peptide → YGL226C_A_translocate_1  (cytoplasm)

19444. YGL226C_A signal peptide recognition (YGL226C_A_co_translation_TC_sec_SRC_complex)
   YGL226C_A_translocate_1 → YGL226C_A_translocate_2  (cytoplasm)

19445. Biding of YGL226C_A-SRPC-SRC to the translocator SEC61C SRCPC and SRC dissociation (YGL226C_A_co_translation_TC_sec_SEC61C_complex)
   2 H2O + 2 GTP + YGL226C_A_translocate_2 → H+ + 2 phosphate + 2 GDP + YGL226C_A_translocate_3  (cytoplasm)

19446. Biding of YGL226C_A-SRPC-SRC to the translocator SEC61C alternative SRCPC and SRC dissociation (YGL226C_A_co_translation_TC_sec_SSH1C_complex)
   2 H2O + 2 GTP + YGL226C_A_translocate_2 → H+ + 2 phosphate + 2 GDP + YGL226C_A_translocate_3  (cytoplasm)

19447. YGL233W folding into c (YGL233W_folding_c)
   YGL233W_peptide → YGL233W_folding  (cytoplasm)

19448. YGL233W Misfolding (YGL233W_misfold_c)
   YGL233W_folding → YGL233W_misfolding  (cytoplasm)

19449. YGL233W Misfolding (YGL233W_degradation_misfolding_c)
   YGL233W_misfolding → YGL233W_subunit  (cytoplasm)

19450. r_YGL233W_subunit_degradation
   1183 H2O + 1183 ATP + YGL233W_subunit → 1183 H+ + 1183 phosphate + 72 L-glutamate + 25 L-methionine + 35 L-alanine + 40 L-glutamine + 1183 ADP + 62 L-aspartate + 23 L-glycine + 30 L-arginine + 62 L-asparagine + 78 L-serine + 7 L-cysteine + 10 L-histidine + 77 L-isoleucine + 33 L-proline + 52 L-threonine + 7 L-tryptophan + 26 L-tyrosine + 117 L-leucine + 63 L-lysine + 57 L-phenylalanine + 35 L-valine  (cytoplasm)

19451. YGR048W_Post_translation_PSTA_sec_RAC_complex
   YGR048W_peptide → YGR048W_translocate_1  (cytoplasm)

19452. YGR048W_Post_translation_PSTA_sec_Ssa1_Ydj1_Snl1_complex
   H2O + ATP + YGR048W_translocate_1 → H+ + phosphate + ADP + YGR048W_translocate_2  (cytoplasm)

19453. YGR048W_Post_translation_PSTA_sec_SEC61SEC63C_complex
   YGR048W_translocate_2 → YGR048W_translocate_3  (cytoplasm)

19454. YGR167W folding into c (YGR167W_folding_c)
   YGR167W_peptide → YGR167W_folding  (cytoplasm)

19455. YGR167W Misfolding (YGR167W_misfold_c)
   YGR167W_folding → YGR167W_misfolding  (cytoplasm)

19456. YGR167W Misfolding (YGR167W_degradation_misfolding_c)
   YGR167W_misfolding → YGR167W_subunit  (cytoplasm)

19457. r_YGR167W_subunit_degradation
   302 H2O + 302 ATP + YGR167W_subunit → 302 H+ + 302 phosphate + 28 L-glutamate + 2 L-methionine + 19 L-alanine + 13 L-glutamine + 302 ADP + 36 L-aspartate + 11 L-glycine + 10 L-arginine + 12 L-asparagine + 14 L-serine + 2 L-histidine + 12 L-isoleucine + 6 L-proline + 9 L-threonine + 2 L-tryptophan + 2 L-tyrosine + 15 L-leucine + 23 L-lysine + 12 L-phenylalanine + 6 L-valine  (cytoplasm)

19458. YGR199W_Post_translation_PSTA_sec_RAC_complex
   YGR199W_peptide → YGR199W_translocate_1  (cytoplasm)

19459. YGR199W_Post_translation_PSTA_sec_Ssa1_Ydj1_Snl1_complex
   H2O + ATP + YGR199W_translocate_1 → H+ + phosphate + ADP + YGR199W_translocate_2  (cytoplasm)

19460. YGR199W_Post_translation_PSTA_sec_SEC61SEC63C_complex
   YGR199W_translocate_2 → YGR199W_translocate_3  (cytoplasm)

19461. YGR199W_ERNG_NG_OSTC_complex ER N-glycosylation (YGR199W_ERNG_NG_sec_OSTC_complex)
   3 Glucose(3)Mannose(9)GlucoseNAc(2)-PP-dolichol + YGR199W → 3 dolichyl phosphate + YGR199W_G3M9  (endoplasmic reticulum)

19462. YGR199W_ERNG_FLI_NG_Cwh41p_complex ER Glycan trimming I (YGR199W_ERNG_FLI_NG_sec_Cwh41p_complex)
   3 H2O + YGR199W_G3M9 → 3 D-glucose + YGR199W_G2M9  (endoplasmic reticulum)

19463. YGR199W_ERNG_FLII_NG_Rot2p_complex ER Glycan trimming II (YGR199W_ERNG_FLII_NG_sec_Rot2p_complex)
   3 H2O + YGR199W_G2M9 → 3 D-glucose + YGR199W_G1M9  (endoplasmic reticulum)

19464. YGR199W_ERNG_FLIII_NG_Rot2p_complex ER Glycan trimming III (YGR199W_ERNG_FLIII_NG_sec_Rot2p_complex)
   3 H2O + YGR199W_G1M9 → 3 D-glucose + YGR199W_M9  (endoplasmic reticulum)

19465. YGR199W_ERNG_FLIV_NG_Mns1p_complex ER demanosylation I (YGR199W_ERNG_FLIV_NG_sec_Mns1p_complex)
   3 H2O + YGR199W_M9 → 3 D-mannose + YGR199W_M8  (endoplasmic reticulum)

19466. YGR199W_M8_COPII_TransM_ERGL1B_sec_Sec12p_Sar1p_Sec23p_Sec24p_Bet1p_Bos1p_complex Pre budding complex forming for soluble proteins (YGR199W_COPII_TransM_ERGL1B_sec_Sec12p_Sar1p_Sec23p_Sec24p_Bet1p_Bos1p_complex)
   H2O + GTP + YGR199W_M8 → H+ + phosphate + GDP + YGR199W_M8_COP_coated  (endoplasmic reticulum)

19467. YGR199W M9 ERAD misfold sec Kar2p complex (YGR199W_misfold_ERAD_sec_Kar2p_complex)
   19 H2O + 19 ATP + YGR199W_M9 → 19 H+ + 19 phosphate + 19 ADP + YGR199W_M9_misf  (endoplasmic reticulum)

19468. YGR199W M9 ERAD2B (YGR199W_ERAD2B)
   YGR199W_M9_misf → YGR199W_M9_misf_G1  (endoplasmic reticulum)

19469. YGR199W_M9_ER demanosylation_s_ERAD3A_sec_Mns1p_complex (YGR199W_ERAD3A_sec_Mns1p_complex)
   3 H2O + YGR199W_M9_misf_G1 → 3 D-mannose + YGR199W_M9_misf_G2  (endoplasmic reticulum)

19470. YGR199W_M9_ERNG_FL_NG_Htm1p_Pdi1P complex ER demanosylation (YGR199W_ERAD4A_sec_Mnl1p_Pdi1p_complex)
   3 H2O + YGR199W_M9_misf_G2 → 3 D-mannose + YGR199W_M9_misf_G3  (endoplasmic reticulum)

19471. YGR199W M9 GPImisfoldII (YGR199W_ERAD5B)
   YGR199W_M9_misf_G3 → YGR199W_M9_misf_G4  (endoplasmic reticulum)

19472. YGR199W M9 sec Cue1p Ubc6p Ubc7p Hrd1p Hrd3p Der1p complex (YGR199W_ERADM_sec_Cue1p_Ubc6p_Ubc7p_Hrd1p_Hrd3p_Der1p_complex)
   YGR199W_M9_misf_G4 → YGR199W_M9_misf_G5  (endoplasmic reticulum)

19473. YGR199W M9 ERADM2 sec Cue1p Ubc6p Ubc7p Doa10p complex (YGR199W_ERADM2_sec_Cue1p_Ubc6p_Ubc7p_Doa10p_complex)
   YGR199W_M9_misf_G4 → YGR199W_M9_misf_G5  (endoplasmic reticulum)

19474. YGR199W M9 cycle accumulation (YGR199W_cycle_accumulation)
   YGR199W_M9_misf → YGR199W_M9_misf2  (endoplasmic reticulum)

19475. YGR199W M9 cycle accumulation sec acc kar2p complex (YGR199W_cycle_accumulation_sec_acc_Kar2p_complex)
   190 H2O + 190 ATP + YGR199W_M9_misf2 → 190 H+ + 190 phosphate + 190 ADP + YGR199W_M9_misfolding_acc  (endoplasmic reticulum)

19476. YGR261C folding into c (YGR261C_folding_c)
   YGR261C_peptide → YGR261C_folding  (cytoplasm)